EMBL GEMs Veillonella magna DSM 19857: Pentose phosphate pathway
Organism: Veillonella magna DSM 19857
11 reactions and 10 genes.
The model file names no subsystems; reactions are grouped by the subsystem or pathway that their identifiers have in BiGG, VMH, KEGG or MetaCyc, so a group may be only a fragment of its pathway.

reaction | equation | compartment | EC | gene rule | PMID
Beta-D-Glucose-6-phosphate NADP+ 1-oxoreductase | NADP+ + Beta D glucose 6 phosphate => 6-phospho-D-glucono-1,5-lactone + H+ + NADPH | cytosol | 1.1.1.49 | WP_028254616.1 | -
Glucose 6-phosphate dehydrogenase | D-Glucose 6-phosphate + NADP+ <=> 6-phospho-D-glucono-1,5-lactone + H+ + NADPH | cytosol | 1.1.1.49 | WP_028254616.1 | -
6-phosphogluconolactonase | 6-phospho-D-glucono-1,5-lactone + H2O => 6-Phospho-D-gluconate + H+ | cytosol | 3.1.1.31 | WP_028254615.1 | -
Phosphogluconate dehydrogenase | 6-Phospho-D-gluconate + NADP+ => CO2 + NADPH + D-Ribulose 5-phosphate | cytosol | 1.1.1.44 | WP_028255394.1 | -
Ribulose 5-phosphate 3-epimerase | D-Ribulose 5-phosphate <=> D-Xylulose 5-phosphate | cytosol | 5.1.3.1 | WP_028256034.1 | -
Transketolase | Alpha-D-Ribose 5-phosphate + D-Xylulose 5-phosphate <=> Glyceraldehyde 3-phosphate + Sedoheptulose 7-phosphate | cytosol | 2.2.1.1 | WP_028256077.1 and Q5873_RS03495 | -
Transaldolase | Glyceraldehyde 3-phosphate + Sedoheptulose 7-phosphate <=> D-Erythrose 4-phosphate + D-Fructose 6-phosphate | cytosol | 2.2.1.2 | fsa | -
Transketolase | D-Erythrose 4-phosphate + D-Xylulose 5-phosphate <=> D-Fructose 6-phosphate + Glyceraldehyde 3-phosphate | cytosol | 2.2.1.1 | WP_028256077.1 and Q5873_RS03495 | -
Phosphofructokinase (s7p) | ATP + Sedoheptulose 7-phosphate => ADP + H+ + Sedoheptulose 1,7-bisphosphate | cytosol | 2.7.1.11 | WP_038155288.1 | -
Sedoheptulose-bisphosphatase | H2O + Sedoheptulose 1,7-bisphosphate => Phosphate + Sedoheptulose 7-phosphate | cytosol | 3.1.3.37 | glpX | -
Ribose-5-phosphate isomerase | Alpha-D-Ribose 5-phosphate <=> D-Ribulose 5-phosphate | cytosol | 5.3.1.6 | rpiB | -